Path2Models BMID000000142687: Tyrosine metabolism
Organism: Streptococcus equi subsp. zooepidemicus (strain ATCC 35246 / C74-63)
1 reaction and 2 genes.
The model assigns no subsystems; reactions are grouped by the KEGG pathway of their KEGG reaction, so a group may be only a fragment of its pathway. Arrows are two-way because the pipeline did not curate directions.

reaction | equation | compartment | EC | gene rule | PMID
MNXR111_i: 3,4-dihydroxyphenylethyleneglycol:NAD+ oxidoreductase | 3,4-dihydroxyphenylethyleneglycol + NAD(+) ⇌ H(+) + NADH(2-) + 3,4-dihydroxymandelaldehyde | intracellular | 1.1.1.1 | SeseC_00051 or SeseC_00054 | -

Genes: SeseC_00051, SeseC_00054